# Metabolic pathways - Caldinitratiruptor microaerophilus (part 2 of 6)
KEGG pathway cmic01100
Organism: Caldinitratiruptor microaerophilus (Prokaryotes > Bacteria > Clostridia > Caldinitratiruptor)
The steps and any description are KEGG's general ones. This genome's genes are matched to them by orthology.

[Molybdenum cofactor biosynthesis, GTP => molybdenum cofactor (module M00880, complete in this genome)]
(2) (8S)-3',8-Cyclo-7,8-dihydroguanosine 5'-triphosphate <=> Precursor Z. (8S)-3',8-Cyclo-7,8-dihydroguanosine 5'-triphosphate + H2O <=> Precursor Z + Diphosphate (R11372, EC 4.6.1.17). Catalysed by cyclic pyranopterin monophosphate synthase: moaC (caldi_24190).
(3) Precursor Z <=> Molybdopterin. Precursor Z + 2 Thiocarboxy-[sulfur-carrier protein] <=> Molybdopterin + 2 Sulfur-carrier protein (R09395, EC 2.8.1.12). Catalysed by molybdopterin synthase catalytic subunit: caldi_31590.
(4) Molybdopterin <=> Adenylated molybdopterin. ATP + Molybdopterin <=> Diphosphate + Adenylated molybdopterin (R09726, EC 2.7.7.75). Catalysed by molybdopterin adenylyltransferase: caldi_05520.
(5) Adenylated molybdopterin <=> Molybdoenzyme molybdenum cofactor. Adenylated molybdopterin + Molybdate <=> Molybdoenzyme molybdenum cofactor + AMP + H2O (R09735, EC 2.10.1.1). Catalysed by molybdopterin molybdotransferase: caldi_24220, caldi_24230.

[Adenine ribonucleotide biosynthesis, IMP => ADP,ATP (module M00049, complete in this genome)]
(1) IMP <=> N6-(1,2-Dicarboxyethyl)-AMP. GTP + IMP + L-Aspartate <=> GDP + Orthophosphate + N6-(1,2-Dicarboxyethyl)-AMP (R01135, EC 6.3.4.4). Catalysed by adenylosuccinate synthase: purA (caldi_29320).
(2) N6-(1,2-Dicarboxyethyl)-AMP <=> AMP. N6-(1,2-Dicarboxyethyl)-AMP <=> Fumarate + AMP (R01083, EC 4.3.2.2). Catalysed by adenylosuccinate lyase: purB (caldi_23780).
(3) AMP <=> ADP. ATP + AMP <=> 2 ADP (R00127, EC 2.7.4.3). Catalysed by adenylate kinase: caldi_33310.
(4) ADP <=> ATP. ATP + NDP <=> ADP + Nucleoside triphosphate (R00331, EC 2.7.4.6). Catalysed by nucleoside-diphosphate kinase: caldi_11730.

[Polyamine biosynthesis, arginine => agmatine => putrescine => spermidine (module M00133, complete in this genome)]
(1) L-Arginine <=> Agmatine. L-Arginine <=> Agmatine + CO2 (R00566, EC 4.1.1.19). Catalysed by arginine decarboxylase: speA (caldi_29070).
(2) Agmatine <=> Putrescine. Agmatine + H2O <=> Putrescine + Urea (R01157, EC 3.5.3.11). Catalysed by agmatinase: caldi_00480, speB_1 (caldi_12330), caldi_28930.
(3) New starting compound: S-Adenosyl-L-methionine <=> S-Adenosylmethioninamine. S-Adenosyl-L-methionine + H+ <=> S-Adenosylmethioninamine + CO2 (R00178, EC 4.1.1.50). Catalysed by S-adenosylmethionine decarboxylase: speH (caldi_11740).
(4) S-Adenosylmethioninamine + Putrescine <=> Spermidine. S-Adenosylmethioninamine + Putrescine <=> 5'-Methylthioadenosine + Spermidine (R01920, EC 2.5.1.16). Catalysed by spermidine synthase: speE1 (caldi_28940).

[C1-unit interconversion, prokaryotes (module M00140, complete in this genome)]
(1) Tetrahydrofolate <=> 5,10-Methylenetetrahydrofolate. 5,10-Methylenetetrahydrofolate + Glycine + H2O <=> Tetrahydrofolate + L-Serine (R00945, EC 2.1.2.1). Catalysed by glycine hydroxymethyltransferase: glyA (caldi_13260).
(2) 5,10-Methylenetetrahydrofolate <=> 5,10-Methenyltetrahydrofolate. 5,10-Methylenetetrahydrofolate + NADP+ <=> 5,10-Methenyltetrahydrofolate + NADPH (R01220, EC 1.5.1.5). Catalysed by methylenetetrahydrofolate/methylenetetrahydromethanopterin dehydrogenase (NADP+): mtdA (caldi_15590); methylenetetrahydrofolate dehydrogenase (NADP+) / methenyltetrahydrofolate cyclohydrolase: folD (caldi_09730).
(3) 5,10-Methenyltetrahydrofolate <=> 10-Formyltetrahydrofolate. 5,10-Methenyltetrahydrofolate + H2O <=> 10-Formyltetrahydrofolate + H+ (R01655, EC 3.5.4.9). Catalysed by methylenetetrahydrofolate dehydrogenase (NADP+) / methenyltetrahydrofolate cyclohydrolase: folD.
(4) 10-Formyltetrahydrofolate <=> Tetrahydrofolate. Tetrahydrofolate + Formate + ATP <=> ADP + Orthophosphate + 10-Formyltetrahydrofolate (R00943, EC 6.3.4.3). Catalysed by formate--tetrahydrofolate ligase: fhs (caldi_31490).

[Glycine cleavage system (module M00621, complete in this genome)]
(1) Glycine + Lipoylprotein <=> [Protein]-S8-aminomethyldihydrolipoyllysine + CO2 (R03425, EC 1.4.4.2). Catalysed by glycine cleavage system P protein (glycine dehydrogenase) subunit 1: gcvPA (caldi_13290); glycine cleavage system P protein (glycine dehydrogenase) subunit 2: caldi_13280.
(2) [Protein]-S8-aminomethyldihydrolipoyllysine + Tetrahydrofolate <=> Dihydrolipoylprotein + 5,10-Methylenetetrahydrofolate + Ammonia (R04125, EC 2.1.2.10). Catalysed by glycine cleavage system T protein (aminomethyltransferase): gcvT (caldi_13310).
(3) Dihydrolipoylprotein <=> Lipoylprotein. Dihydrolipoylprotein + NAD+ <=> Lipoylprotein + NADH + H+ (R03815, EC 1.8.1.4). Catalysed by dihydrolipoyl dehydrogenase: caldi_01390, pdhD, bfmbC, caldi_33740.
(4) From the substrate of step 2: Glycine + Tetrahydrofolate <=> Ammonia + 5,10-Methylenetetrahydrofolate. Glycine + Tetrahydrofolate + NAD+ <=> 5,10-Methylenetetrahydrofolate + Ammonia + CO2 + NADH + H+ (R01221, EC 1.4.1.27). Catalysed by glycine cleavage system P protein (glycine dehydrogenase) subunit 1: gcvPA; glycine cleavage system P protein (glycine dehydrogenase) subunit 2: caldi_13280; dihydrolipoyl dehydrogenase: caldi_01390, pdhD, bfmbC, caldi_33740; glycine cleavage system T protein (aminomethyltransferase): gcvT; glycine cleavage system H protein: gcvH_2 (caldi_13300).

[Leucine biosynthesis, 2-oxoisovalerate => 2-oxoisocaproate (module M00432, complete in this genome)]
(1) 3-Methyl-2-oxobutanoic acid + Acetyl-CoA <=> alpha-Isopropylmalate. alpha-Isopropylmalate + CoA <=> Acetyl-CoA + 3-Methyl-2-oxobutanoic acid + H2O (R01213, EC 2.3.3.13). Catalysed by 2-isopropylmalate synthase: leuA (caldi_00180), caldi_27690.
(2) alpha-Isopropylmalate => (2R,3S)-3-Isopropylmalate. alpha-Isopropylmalate <=> 2-Isopropylmaleate + H2O (R03968, EC 4.2.1.33). Catalysed by 3-isopropylmalate/(R)-2-methylmalate dehydratase large subunit: leuC (caldi_00190); 3-isopropylmalate/(R)-2-methylmalate dehydratase small subunit: leuD (caldi_00200). Then: (2R,3S)-3-Isopropylmalate <=> 2-Isopropylmaleate + H2O (R04001, EC 4.2.1.33). Catalysed by 3-isopropylmalate/(R)-2-methylmalate dehydratase large subunit: leuC; 3-isopropylmalate/(R)-2-methylmalate dehydratase small subunit: leuD.
(3) (2R,3S)-3-Isopropylmalate <=> 4-Methyl-2-oxopentanoate. (2R,3S)-3-Isopropylmalate + NAD+ <=> (2S)-2-Isopropyl-3-oxosuccinate + NADH + H+ (R04426, EC 1.1.1.85). Catalysed by 3-isopropylmalate dehydrogenase: leuB (caldi_17730). Then: 4-Methyl-2-oxopentanoate + CO2 <=> (2S)-2-Isopropyl-3-oxosuccinate (R01652). Non-enzymatic.

[dTDP-L-Rha biosynthesis, Glc-1P => dTDP-L-Rha (module M00793, complete in this genome)]
(1) D-Glucose 1-phosphate <=> dTDP-glucose. dTTP + D-Glucose 1-phosphate <=> Diphosphate + dTDP-glucose (R02328, EC 2.7.7.24). Catalysed by glucose-1-phosphate thymidylyltransferase: caldi_07760, caldi_14580, caldi_28150.
(2) dTDP-glucose <=> dTDP-4-oxo-6-deoxy-D-glucose. dTDP-glucose <=> dTDP-4-oxo-6-deoxy-D-glucose + H2O (R06513, EC 4.2.1.46). Catalysed by dTDP-glucose 4,6-dehydratase: caldi_09040, rmlB (caldi_14560), caldi_28130.
(3) dTDP-4-oxo-6-deoxy-D-glucose <=> dTDP-4-dehydro-beta-L-rhamnose (R06514, EC 5.1.3.13). Catalysed by dTDP-4-dehydrorhamnose 3,5-epimerase: caldi_09030, caldi_14570, caldi_28140.
(4) dTDP-4-dehydro-beta-L-rhamnose <=> dTDP-L-rhamnose. dTDP-L-rhamnose + NADP+ <=> dTDP-4-dehydro-beta-L-rhamnose + NADPH + H+ (R02777, EC 1.1.1.133). Catalysed by dTDP-4-dehydrorhamnose reductase: caldi_09400.

[Thiamine salvage pathway, HMP/HET => TMP (module M00899, complete in this genome)]
(1) 5-(2-Hydroxyethyl)-4-methylthiazole <=> 4-Methyl-5-(2-phosphooxyethyl)thiazole. ATP + 5-(2-Hydroxyethyl)-4-methylthiazole <=> ADP + 4-Methyl-5-(2-phosphooxyethyl)thiazole (R04448, EC 2.7.1.50). Catalysed by hydroxyethylthiazole kinase: thiM (caldi_20530).
(2) New starting compound: 4-Amino-5-hydroxymethyl-2-methylpyrimidine <=> 4-Amino-2-methyl-5-(phosphooxymethyl)pyrimidine. ATP + 4-Amino-5-hydroxymethyl-2-methylpyrimidine <=> ADP + 4-Amino-2-methyl-5-(phosphooxymethyl)pyrimidine (R03471, EC 2.7.1.49). Catalysed by hydroxymethylpyrimidine/phosphomethylpyrimidine kinase: caldi_20540.
(3) 4-Amino-2-methyl-5-(phosphooxymethyl)pyrimidine <=> 4-Amino-5-hydroxymethyl-2-methylpyrimidine diphosphate. ATP + 4-Amino-2-methyl-5-(phosphooxymethyl)pyrimidine <=> ADP + 4-Amino-5-hydroxymethyl-2-methylpyrimidine diphosphate (R04509, EC 2.7.4.7). Catalysed by hydroxymethylpyrimidine/phosphomethylpyrimidine kinase: caldi_20540.
(4) 4-Amino-5-hydroxymethyl-2-methylpyrimidine diphosphate + 4-Methyl-5-(2-phosphooxyethyl)thiazole <=> Thiamin monophosphate. 4-Amino-5-hydroxymethyl-2-methylpyrimidine diphosphate + 4-Methyl-5-(2-phosphooxyethyl)thiazole <=> Diphosphate + Thiamin monophosphate (R03223, EC 2.5.1.3). Catalysed by thiamine-phosphate pyrophosphorylase: thiE_1 (caldi_18590), thiE_2 (caldi_20520).

[Proline biosynthesis, glutamate => proline (module M00015, complete in this genome)]
(1) L-Glutamate <=> L-Glutamyl 5-phosphate. ATP + L-Glutamate <=> ADP + L-Glutamyl 5-phosphate (R00239, EC 2.7.2.11). Catalysed by glutamate 5-kinase: caldi_02600.
(2) L-Glutamyl 5-phosphate <=> L-Glutamate 5-semialdehyde. L-Glutamate 5-semialdehyde + Orthophosphate + NADP+ <=> L-Glutamyl 5-phosphate + NADPH + H+ (R03313, EC 1.2.1.41). Catalysed by glutamate-5-semialdehyde dehydrogenase: proA (caldi_02610).
(3) L-Glutamate 5-semialdehyde <=> (S)-1-Pyrroline-5-carboxylate. L-Glutamate 5-semialdehyde <=> (S)-1-Pyrroline-5-carboxylate + H2O (R03314). Non-enzymatic.
(4) (S)-1-Pyrroline-5-carboxylate <=> L-Proline. L-Proline + NADP+ <=> (S)-1-Pyrroline-5-carboxylate + NADPH + H+ (R01251, EC 1.5.1.2). Catalysed by pyrroline-5-carboxylate reductase: proC_1 (caldi_19290).

[UDP-Glc biosynthesis, Glc => UDP-Glc (module M00549, complete in this genome)]
(1) alpha-D-Glucose <=> alpha-D-Glucose 6-phosphate. Reaction R01786 (caldi_02450), as in step 1 of module M00001.
(2) alpha-D-Glucose 6-phosphate <=> D-Glucose 1-phosphate. D-Glucose 1-phosphate <=> alpha-D-Glucose 6-phosphate (R00959, EC 5.4.2.2). Catalysed by phosphomannomutase / phosphoglucomutase: caldi_11840.
(3) D-Glucose 1-phosphate <=> UDP-glucose. UTP + D-Glucose 1-phosphate <=> Diphosphate + UDP-glucose (R00289, EC 2.7.7.9). Catalysed by UTP--glucose-1-phosphate uridylyltransferase: caldi_35290.

[Pyruvate oxidation, pyruvate => acetyl-CoA (module M00307, complete in this genome)]
(1) Pyruvate + Thiamin diphosphate => 2-(alpha-Hydroxyethyl)thiamine diphosphate. Pyruvate + Thiamin diphosphate <=> 2-(alpha-Hydroxyethyl)thiamine diphosphate + CO2 (R00014, EC 1.2.4.1, 2.2.1.6). Catalysed by pyruvate dehydrogenase E1 component subunit alpha: caldi_01360, bkdA_1 (caldi_06460), bkdA_2 (caldi_33710); pyruvate dehydrogenase E1 component subunit beta: caldi_01370, caldi_06470, caldi_33720; acetolactate synthase I/II/III large subunit: caldi_00220, caldi_12920; acetolactate synthase I/III small subunit: caldi_00160.
(2) 2-(alpha-Hydroxyethyl)thiamine diphosphate + Enzyme N6-(lipoyl)lysine <=> [Dihydrolipoyllysine-residue acetyltransferase] S-acetyldihydrolipoyllysine + Thiamin diphosphate (R03270, EC 1.2.4.1). Catalysed by pyruvate dehydrogenase E1 component subunit alpha: caldi_01360, bkdA_1, bkdA_2; pyruvate dehydrogenase E1 component subunit beta: caldi_01370, caldi_06470, caldi_33720.
(3) [Dihydrolipoyllysine-residue acetyltransferase] S-acetyldihydrolipoyllysine => Acetyl-CoA + Enzyme N6-(dihydrolipoyl)lysine. Acetyl-CoA + Enzyme N6-(dihydrolipoyl)lysine <=> CoA + [Dihydrolipoyllysine-residue acetyltransferase] S-acetyldihydrolipoyllysine (R02569, EC 2.3.1.12). Catalysed by pyruvate dehydrogenase E2 component (dihydrolipoyllysine-residue acetyltransferase): caldi_01380, acoC_1 (caldi_02060), bkdF (caldi_06480), caldi_33730.
Alternative to steps 1-3: Pyruvate <=> Acetyl-CoA. Pyruvate + CoA + NAD+ <=> Acetyl-CoA + CO2 + NADH + H+ (R00209, EC 1.2.1.104). Catalysed by pyruvate dehydrogenase E1 component subunit alpha: caldi_01360, bkdA_1, bkdA_2; pyruvate dehydrogenase E1 component subunit beta: caldi_01370, caldi_06470, caldi_33720; dihydrolipoyl dehydrogenase: caldi_01390, pdhD, bfmbC, caldi_33740; pyruvate dehydrogenase E2 component (dihydrolipoyllysine-residue acetyltransferase): caldi_01380, acoC_1, bkdF, caldi_33730. Alternatively: 2 Reduced ferredoxin + Acetyl-CoA + CO2 + 2 H+ <=> 2 Oxidized ferredoxin + Pyruvate + CoA (R01196, EC 1.2.7.1, 1.2.7.11). Catalysed by pyruvate ferredoxin oxidoreductase alpha subunit: caldi_12410; pyruvate ferredoxin oxidoreductase beta subunit: caldi_12400; pyruvate ferredoxin oxidoreductase delta subunit: caldi_12420; 2-oxoglutarate/2-oxoacid ferredoxin oxidoreductase subunit alpha: caldi_01160, porA_1, porA_2; 2-oxoglutarate/2-oxoacid ferredoxin oxidoreductase subunit beta: caldi_01190, caldi_01340, caldi_01460.
(4) Enzyme N6-(dihydrolipoyl)lysine <=> Enzyme N6-(lipoyl)lysine. Reaction R07618 (caldi_01390, pdhD, bfmbC, caldi_33740), as in step 6 of module M00009.

[Arginine biosynthesis, ornithine => arginine (module M00844, complete in this genome)]
(1) Carbamoyl phosphate + L-Ornithine <=> L-Citrulline. Carbamoyl phosphate + L-Ornithine <=> Orthophosphate + L-Citrulline (R01398, EC 2.1.3.3). Catalysed by ornithine carbamoyltransferase: caldi_22870.
(2) L-Citrulline + L-Aspartate <=> N-(L-Arginino)succinate. ATP + L-Citrulline + L-Aspartate <=> AMP + Diphosphate + N-(L-Arginino)succinate (R01954, EC 6.3.4.5). Catalysed by argininosuccinate synthase: argG (caldi_23970).
(3) N-(L-Arginino)succinate <=> L-Arginine + Fumarate. N-(L-Arginino)succinate <=> Fumarate + L-Arginine (R01086, EC 4.3.2.1). Catalysed by argininosuccinate lyase: argH (caldi_23950).

[Cysteine biosynthesis, serine => cysteine (module M00021, complete in this genome)]
(1) L-Serine <=> O-Acetyl-L-serine. L-Serine + Acetyl-CoA <=> O-Acetyl-L-serine + CoA (R00586, EC 2.3.1.30). Catalysed by serine O-acetyltransferase: caldi_32190.
(2) O-Acetyl-L-serine + Hydrogen sulfide <=> L-Cysteine. O-Acetyl-L-serine + Hydrogen sulfide <=> L-Cysteine + Acetate (R00897, EC 2.5.1.47). Catalysed by cysteine synthase: cysK_1 (caldi_03210), cysK_2 (caldi_03400), caldi_19040, caldi_22470.

[Proline degradation, proline => glutamate (module M00970, complete in this genome)]
(1) L-Proline <=> (S)-1-Pyrroline-5-carboxylate. L-Proline + Quinone <=> (S)-1-Pyrroline-5-carboxylate + Hydroquinone (R01253, EC 1.5.5.2). Catalysed by proline dehydrogenase: putA (caldi_20270).
(2) (S)-1-Pyrroline-5-carboxylate <=> L-Glutamate 5-semialdehyde. L-Glutamate 5-semialdehyde <=> (S)-1-Pyrroline-5-carboxylate + H2O (R03314). Non-enzymatic.
(3) L-Glutamate 5-semialdehyde <=> L-Glutamate. L-Glutamate 5-semialdehyde + NADP+ + H2O <=> L-Glutamate + NADPH + H+ (R13148, EC 1.2.1.88). Catalysed by 1-pyrroline-5-carboxylate dehydrogenase: rocA (caldi_20210).

[beta-Oxidation (module M00087, partly present)]
(1) Palmitoyl-CoA <=> trans-Hexadec-2-enoyl-CoA. Palmitoyl-CoA + FAD <=> trans-Hexadec-2-enoyl-CoA + FADH2 (R01279, EC 1.3.8.7). Catalysed by acyl-CoA dehydrogenase: caldi_00700.
(2) trans-Hexadec-2-enoyl-CoA <=> (S)-3-Hydroxyhexadecanoyl-CoA. Reaction R04738. No gene is listed for this step.
(3) (S)-3-Hydroxyhexadecanoyl-CoA <=> 3-Oxopalmitoyl-CoA. (S)-3-Hydroxyhexadecanoyl-CoA + NAD+ <=> 3-Oxopalmitoyl-CoA + NADH + H+ (R04737, EC 1.1.1.35). Catalysed by 3-hydroxyacyl-CoA dehydrogenase: caldi_00330.
(4) 3-Oxopalmitoyl-CoA <=> Tetradecanoyl-CoA + Acetyl-CoA. Tetradecanoyl-CoA + Acetyl-CoA <=> CoA + 3-Oxopalmitoyl-CoA (R03991, EC 2.3.1.16). Catalysed by acetyl-CoA acyltransferase: caldi_00340.
(5) Tetradecanoyl-CoA <=> trans-Tetradec-2-enoyl-CoA. Tetradecanoyl-CoA + FAD <=> trans-Tetradec-2-enoyl-CoA + FADH2 (R03990, EC 1.3.8.7). Catalysed by acyl-CoA dehydrogenase: caldi_00700.
(6) trans-Tetradec-2-enoyl-CoA <=> (S)-3-Hydroxytetradecanoyl-CoA. Reaction R04740. No gene is listed for this step.
(7) (S)-3-Hydroxytetradecanoyl-CoA <=> 3-Oxotetradecanoyl-CoA. (S)-3-Hydroxytetradecanoyl-CoA + NAD+ <=> 3-Oxotetradecanoyl-CoA + NADH (R04739, EC 1.1.1.35). Catalysed by 3-hydroxyacyl-CoA dehydrogenase: caldi_00330.
(8) 3-Oxotetradecanoyl-CoA <=> Lauroyl-CoA + Acetyl-CoA. Lauroyl-CoA + Acetyl-CoA <=> CoA + 3-Oxotetradecanoyl-CoA (R03858, EC 2.3.1.16). Catalysed by acetyl-CoA acyltransferase: caldi_00340.
(9) Lauroyl-CoA <=> 2-trans-Dodecenoyl-CoA. Lauroyl-CoA + FAD <=> 2-trans-Dodecenoyl-CoA + FADH2 (R03857, EC 1.3.8.7). Catalysed by acyl-CoA dehydrogenase: caldi_00700.
(10) 2-trans-Dodecenoyl-CoA <=> (S)-3-Hydroxydodecanoyl-CoA. Reaction R04170. No gene is listed for this step.
(11) (S)-3-Hydroxydodecanoyl-CoA <=> 3-Oxododecanoyl-CoA. (S)-3-Hydroxydodecanoyl-CoA + NAD+ <=> 3-Oxododecanoyl-CoA + NADH + H+ (R04741, EC 1.1.1.35). Catalysed by 3-hydroxyacyl-CoA dehydrogenase: caldi_00330.
(12) 3-Oxododecanoyl-CoA <=> Decanoyl-CoA + Acetyl-CoA. Decanoyl-CoA + Acetyl-CoA <=> CoA + 3-Oxododecanoyl-CoA (R04742, EC 2.3.1.16). Catalysed by acetyl-CoA acyltransferase: caldi_00340.
(13) Decanoyl-CoA <=> trans-Dec-2-enoyl-CoA. Decanoyl-CoA + FAD <=> trans-Dec-2-enoyl-CoA + FADH2 (R04754, EC 1.3.8.7). Catalysed by acyl-CoA dehydrogenase: caldi_00700.
(14) trans-Dec-2-enoyl-CoA <=> (S)-Hydroxydecanoyl-CoA. Reaction R04744. No gene is listed for this step.
(15) (S)-Hydroxydecanoyl-CoA <=> 3-Oxodecanoyl-CoA. (S)-Hydroxydecanoyl-CoA + NAD+ <=> 3-Oxodecanoyl-CoA + NADH + H+ (R04743, EC 1.1.1.35). Catalysed by 3-hydroxyacyl-CoA dehydrogenase: caldi_00330.
(16) 3-Oxodecanoyl-CoA <=> Octanoyl-CoA + Acetyl-CoA. Octanoyl-CoA + Acetyl-CoA <=> CoA + 3-Oxodecanoyl-CoA (R03778, EC 2.3.1.16). Catalysed by acetyl-CoA acyltransferase: caldi_00340.
(17) Octanoyl-CoA <=> trans-Oct-2-enoyl-CoA. Octanoyl-CoA + FAD <=> trans-Oct-2-enoyl-CoA + FADH2 (R03777, EC 1.3.8.7). Catalysed by acyl-CoA dehydrogenase: caldi_00700.
(18) trans-Oct-2-enoyl-CoA <=> (S)-3-Hydroxyoctanoyl-CoA. Reaction R04746. No gene is listed for this step.
(19) (S)-3-Hydroxyoctanoyl-CoA <=> 3-Oxooctanoyl-CoA. (S)-3-Hydroxyoctanoyl-CoA + NAD+ <=> 3-Oxooctanoyl-CoA + NADH + H+ (R04745, EC 1.1.1.35). Catalysed by 3-hydroxyacyl-CoA dehydrogenase: caldi_00330.
(20) 3-Oxooctanoyl-CoA <=> Hexanoyl-CoA + Acetyl-CoA. Hexanoyl-CoA + Acetyl-CoA <=> CoA + 3-Oxooctanoyl-CoA (R04747, EC 2.3.1.16). Catalysed by acetyl-CoA acyltransferase: caldi_00340.
(21) Hexanoyl-CoA <=> trans-Hex-2-enoyl-CoA. Hexanoyl-CoA + FAD <=> trans-Hex-2-enoyl-CoA + FADH2 (R04751, EC 1.3.8.1, 1.3.8.7). Catalysed by butyryl-CoA dehydrogenase: caldi_03350; acyl-CoA dehydrogenase: caldi_00700.
(22) trans-Hex-2-enoyl-CoA <=> (S)-Hydroxyhexanoyl-CoA. Reaction R04749. No gene is listed for this step.
(23) (S)-Hydroxyhexanoyl-CoA <=> 3-Oxohexanoyl-CoA. (S)-Hydroxyhexanoyl-CoA + NAD+ <=> 3-Oxohexanoyl-CoA + NADH + H+ (R04748, EC 1.1.1.35). Catalysed by 3-hydroxyacyl-CoA dehydrogenase: caldi_00330.
(24) 3-Oxohexanoyl-CoA <=> Butanoyl-CoA + Acetyl-CoA. Acetyl-CoA + Butanoyl-CoA <=> CoA + 3-Oxohexanoyl-CoA (R01177, EC 2.3.1.16, 2.3.1.9). Catalysed by acetyl-CoA C-acetyltransferase: caldi_00800, caldi_06620, caldi_08900, thlA (caldi_09220), caldi_11150, caldi_14480, mmgA (caldi_24270); acetyl-CoA acyltransferase: caldi_00340.
(25) Butanoyl-CoA <=> Crotonoyl-CoA. Butanoyl-CoA + FAD <=> FADH2 + Crotonoyl-CoA (R01175, EC 1.3.8.1, 1.3.8.7). Catalysed by butyryl-CoA dehydrogenase: caldi_03350; acyl-CoA dehydrogenase: caldi_00700.
(26) Crotonoyl-CoA <=> (S)-3-Hydroxybutanoyl-CoA. Reaction R03026. No gene is listed for this step.
(27) (S)-3-Hydroxybutanoyl-CoA <=> Acetoacetyl-CoA. (S)-3-Hydroxybutanoyl-CoA + NAD+ <=> Acetoacetyl-CoA + NADH + H+ (R01975, EC 1.1.1.35). Catalysed by 3-hydroxyacyl-CoA dehydrogenase: caldi_00330.
(28) Acetoacetyl-CoA <=> Acetyl-CoA. 2 Acetyl-CoA <=> CoA + Acetoacetyl-CoA (R00238, EC 2.3.1.16, 2.3.1.9). Catalysed by acetyl-CoA C-acetyltransferase: caldi_00800, caldi_06620, caldi_08900, thlA, caldi_11150, caldi_14480, mmgA; acetyl-CoA acyltransferase: caldi_00340.

[Reductive pentose phosphate cycle (Calvin cycle) (module M00165, partly present)]
(1) CO2 + D-Ribulose 1,5-bisphosphate <=> 3-Phospho-D-glycerate. D-Ribulose 1,5-bisphosphate + CO2 + H2O <=> 2 3-Phospho-D-glycerate (R00024, EC 4.1.1.39). Catalysed by ribulose-bisphosphate carboxylase large chain: cbbL (caldi_01850).
(2) 3-Phospho-D-glycerate <=> 3-Phospho-D-glyceroyl phosphate. Reaction R01512 (pgk), as in step 7 of module M00001.
(3) 3-Phospho-D-glyceroyl phosphate <=> D-Glyceraldehyde 3-phosphate. Reaction R01061 (caldi_16170, caldi_20150, caldi_26740, caldi_20780), as in step 6 of module M00001. Alternatively: Reaction R01063 (caldi_20780), as in step 6 of module M00001.
(4) D-Glyceraldehyde 3-phosphate <=> Glycerone phosphate. Reaction R01015 (tpiA), as in step 5 of module M00001.
(5) D-Glyceraldehyde 3-phosphate + Glycerone phosphate <=> D-Fructose 1,6-bisphosphate. Reaction R01068 (caldi_00230), as in step 4 of module M00001.
(6) D-Fructose 1,6-bisphosphate <=> D-Fructose 6-phosphate. D-Fructose 1,6-bisphosphate + H2O <=> D-Fructose 6-phosphate + Orthophosphate (R00762, EC 3.1.3.11). Catalysed by fructose-1,6-bisphosphatase II: caldi_28780.
(7) D-Fructose 6-phosphate + D-Glyceraldehyde 3-phosphate <=> D-Erythrose 4-phosphate + D-Xylulose 5-phosphate. Reaction R01067 (caldi_27920, caldi_27930), as in step 1 of module M00007.
(8) D-Erythrose 4-phosphate + Glycerone phosphate <=> Sedoheptulose 1,7-bisphosphate. Sedoheptulose 1,7-bisphosphate <=> Glycerone phosphate + D-Erythrose 4-phosphate (R01829, EC 4.1.2.13). Catalysed by fructose-bisphosphate aldolase, class II: caldi_00230.
(9) From the product of step 7: D-Erythrose 4-phosphate + D-Fructose 6-phosphate <=> Sedoheptulose 7-phosphate + D-Glyceraldehyde 3-phosphate. Reaction R08575 (tal), as in step 2 of module M00007.
(10) From the product of step 8: Sedoheptulose 1,7-bisphosphate <=> Sedoheptulose 7-phosphate. Reaction R01845. No gene is listed for this step.
(11) Sedoheptulose 7-phosphate + D-Glyceraldehyde 3-phosphate <=> D-Ribose 5-phosphate + D-Xylulose 5-phosphate. Reaction R01641 (caldi_27920, caldi_27930), as in step 3 of module M00007.
(12) D-Ribose 5-phosphate <=> D-Ribulose 5-phosphate. Reaction R01056 (caldi_28680), as in step 5 of module M00007.
(13) From the product of step 11: D-Xylulose 5-phosphate <=> D-Ribulose 5-phosphate. Reaction R01529 (rpe), as in step 4 of module M00007.
(14) D-Ribulose 5-phosphate <=> D-Ribulose 1,5-bisphosphate. Reaction R01523. No gene is listed for this step.

[Reductive citrate cycle (Arnon-Buchanan cycle) (module M00173, partly present)]
(1) Acetyl-CoA <=> Pyruvate. Reaction R01196 (caldi_12410, caldi_12400, caldi_12420, caldi_01160, porA_1, porA_2, caldi_01190, caldi_01340, caldi_01460), as in the alternative to steps 1-3 of module M00307.
(2) Pyruvate <=> Phosphoenolpyruvate. ATP + Pyruvate + H2O <=> AMP + Phosphoenolpyruvate + Orthophosphate (R00199, EC 2.7.9.2). Catalysed by pyruvate, water dikinase: caldi_20760. Alternatively: ATP + Pyruvate + Orthophosphate <=> AMP + Phosphoenolpyruvate + Diphosphate (R00206, EC 2.7.9.1). Catalysed by pyruvate, orthophosphate dikinase: caldi_24600.
(3) Phosphoenolpyruvate <=> Oxaloacetate. Reaction R00345. No gene is listed for this step.
Alternative to steps 2-3: Pyruvate <=> Oxaloacetate. ATP + Pyruvate + HCO3- <=> ADP + Orthophosphate + Oxaloacetate (R00344, EC 6.4.1.1). Catalysed by pyruvate carboxylase: pyc (caldi_29060).
(4) Oxaloacetate <=> (S)-Malate. Reaction R00342 (mdh), as in step 10 of module M00009.
(5) (S)-Malate <=> Fumarate. Reaction R01082 (fumB, fumX, aspA), as in step 9 of module M00009.
(6) Fumarate <=> Succinate. Reaction R02164 (caldi_25150, caldi_31640, caldi_25160, caldi_31650, sdhC, caldi_25140), as in step 8 of module M00009.
(7) Succinate <=> Succinyl-CoA. Reaction R00405 (caldi_02950, sucC), as in step 7 of module M00009.
(8) Succinyl-CoA <=> 2-Oxoglutarate. Reaction R01197 (caldi_01160, porA_1, porA_2, caldi_01190, caldi_01340, caldi_01460, caldi_01170), as in the alternative to steps 4-5 of module M00009.
(9) 2-Oxoglutarate <=> Isocitrate. Reaction R00267 (icd), as in step 3 of module M00009.
(10) Isocitrate <=> cis-Aconitate. Reaction R01900 (acoA), as in step 2 of module M00009.
(11) cis-Aconitate <=> Citrate. Reaction R01325 (acoA), as in step 2 of module M00009.
(12) Citrate <=> (3S)-Citryl-CoA. Reaction R01322. No gene is listed for this step.
(13) (3S)-Citryl-CoA <=> Oxaloacetate + Acetyl-CoA. Reaction R00354. No gene is listed for this step.

[Pentose phosphate pathway (Pentose phosphate cycle) (module M00004, partly present)]
(1) beta-D-Glucose 6-phosphate <=> D-Glucono-1,5-lactone 6-phosphate. beta-D-Glucose 6-phosphate + NADP+ <=> D-Glucono-1,5-lactone 6-phosphate + NADPH + H+ (R02736, EC 1.1.1.363, 1.1.1.49). Catalysed by glucose-6-phosphate 1-dehydrogenase: zwf (caldi_12610). Alternatively: beta-D-Glucose 6-phosphate + NAD+ <=> D-Glucono-1,5-lactone 6-phosphate + NADH + H+ (R10907, EC 1.1.1.363). Catalysed by glucose-6-phosphate 1-dehydrogenase: zwf.
(2) D-Glucono-1,5-lactone 6-phosphate <=> 6-Phospho-D-gluconate. Reaction R02035. No gene is listed for this step.
(3) 6-Phospho-D-gluconate <=> D-Ribulose 5-phosphate. 6-Phospho-D-gluconate + NADP+ <=> D-Ribulose 5-phosphate + CO2 + NADPH + H+ (R01528, EC 1.1.1.44). Catalysed by 6-phosphogluconate dehydrogenase: caldi_02280, caldi_12600. Alternatively: 6-Phospho-D-gluconate + NAD+ <=> D-Ribulose 5-phosphate + CO2 + NADH + H+ (R10221, EC 1.1.1.343). Catalysed by 6-phosphogluconate dehydrogenase: caldi_02280, caldi_12600.
(4) D-Ribulose 5-phosphate <=> D-Xylulose 5-phosphate. Reaction R01529 (rpe), as in step 4 of module M00007.
(5) From the product of step 3: D-Ribulose 5-phosphate <=> D-Ribose 5-phosphate. Reaction R01056 (caldi_28680), as in step 5 of module M00007.
(6) D-Ribose 5-phosphate + D-Xylulose 5-phosphate <=> Sedoheptulose 7-phosphate + D-Glyceraldehyde 3-phosphate. Reaction R01641 (caldi_27920, caldi_27930), as in step 3 of module M00007.
(7) Sedoheptulose 7-phosphate + D-Glyceraldehyde 3-phosphate <=> D-Erythrose 4-phosphate + D-Fructose 6-phosphate. Reaction R08575 (tal), as in step 2 of module M00007.
(8) D-Erythrose 4-phosphate + D-Xylulose 5-phosphate <=> D-Fructose 6-phosphate + D-Glyceraldehyde 3-phosphate. Reaction R01067 (caldi_27920, caldi_27930), as in step 1 of module M00007.
(9) D-Fructose 6-phosphate <=> alpha-D-Glucose 6-phosphate. Reaction R13199 (caldi_27610), as in step 2 of module M00001.
(10) alpha-D-Glucose 6-phosphate <=> beta-D-Glucose 6-phosphate (R02739, EC 5.3.1.9). Catalysed by glucose-6-phosphate isomerase, archaeal: caldi_27610.

[De novo purine biosynthesis, PRPP + glutamine => IMP (module M00048, partly present)]
(1) 5-Phospho-alpha-D-ribose 1-diphosphate + L-Glutamine <=> 5-Phosphoribosylamine. 5-Phosphoribosylamine + Diphosphate + L-Glutamate <=> L-Glutamine + 5-Phospho-alpha-D-ribose 1-diphosphate + H2O (R01072, EC 2.4.2.14). Catalysed by amidophosphoribosyltransferase: purF (caldi_23720).
(2) 5-Phosphoribosylamine <=> 5'-Phosphoribosylglycinamide. ATP + 5-Phosphoribosylamine + Glycine <=> ADP + Orthophosphate + 5'-Phosphoribosylglycinamide (R04144, EC 6.3.4.13). Catalysed by phosphoribosylamine---glycine ligase: purD (caldi_23660).
(3) 5'-Phosphoribosylglycinamide <=> 5'-Phosphoribosyl-N-formylglycinamide. 10-Formyltetrahydrofolate + 5'-Phosphoribosylglycinamide <=> Tetrahydrofolate + 5'-Phosphoribosyl-N-formylglycinamide (R04325, EC 2.1.2.2). Catalysed by phosphoribosylglycinamide formyltransferase 1: purN (caldi_23700).
(4) 5'-Phosphoribosyl-N-formylglycinamide <=> 2-(Formamido)-N1-(5'-phosphoribosyl)acetamidine. ATP + 5'-Phosphoribosyl-N-formylglycinamide + L-Glutamine + H2O <=> ADP + Orthophosphate + 2-(Formamido)-N1-(5'-phosphoribosyl)acetamidine + L-Glutamate (R04463, EC 6.3.5.3). Catalysed by phosphoribosylformylglycinamidine synthase subunit PurS: caldi_23750; phosphoribosylformylglycinamidine synthase subunit PurQ / glutaminase: purQ (caldi_23740); phosphoribosylformylglycinamidine synthase subunit PurL: purL (caldi_23730).
(5) 2-(Formamido)-N1-(5'-phosphoribosyl)acetamidine <=> Aminoimidazole ribotide. ATP + 2-(Formamido)-N1-(5'-phosphoribosyl)acetamidine <=> ADP + Orthophosphate + Aminoimidazole ribotide (R04208, EC 6.3.3.1). Catalysed by phosphoribosylformylglycinamidine cyclo-ligase: purM (caldi_23710).
(6) Aminoimidazole ribotide <=> 5-Carboxyamino-1-(5-phospho-D-ribosyl)imidazole. Reaction R07404. No gene is listed for this step.
(7) 5-Carboxyamino-1-(5-phospho-D-ribosyl)imidazole <=> 1-(5-Phospho-D-ribosyl)-5-amino-4-imidazolecarboxylate (R07405, EC 5.4.99.18). Catalysed by 5-(carboxyamino)imidazole ribonucleotide mutase: purE (caldi_23790).
(8) 1-(5-Phospho-D-ribosyl)-5-amino-4-imidazolecarboxylate <=> 1-(5'-Phosphoribosyl)-5-amino-4-(N-succinocarboxamide)-imidazole. ATP + 1-(5-Phospho-D-ribosyl)-5-amino-4-imidazolecarboxylate + L-Aspartate <=> ADP + Orthophosphate + 1-(5'-Phosphoribosyl)-5-amino-4-(N-succinocarboxamide)-imidazole (R04591, EC 6.3.2.6). Catalysed by phosphoribosylaminoimidazole-succinocarboxamide synthase: purC (caldi_23760).
(9) 1-(5'-Phosphoribosyl)-5-amino-4-(N-succinocarboxamide)-imidazole <=> 1-(5'-Phosphoribosyl)-5-amino-4-imidazolecarboxamide. 1-(5'-Phosphoribosyl)-5-amino-4-(N-succinocarboxamide)-imidazole <=> Fumarate + 1-(5'-Phosphoribosyl)-5-amino-4-imidazolecarboxamide (R04559, EC 4.3.2.2). Catalysed by adenylosuccinate lyase: purB.
(10) 1-(5'-Phosphoribosyl)-5-amino-4-imidazolecarboxamide <=> 1-(5'-Phosphoribosyl)-5-formamido-4-imidazolecarboxamide. 10-Formyltetrahydrofolate + 1-(5'-Phosphoribosyl)-5-amino-4-imidazolecarboxamide <=> Tetrahydrofolate + 1-(5'-Phosphoribosyl)-5-formamido-4-imidazolecarboxamide (R04560, EC 2.1.2.3). Catalysed by phosphoribosylaminoimidazolecarboxamide formyltransferase / IMP cyclohydrolase: purH (caldi_23670).
(11) 1-(5'-Phosphoribosyl)-5-formamido-4-imidazolecarboxamide <=> IMP. IMP + H2O <=> 1-(5'-Phosphoribosyl)-5-formamido-4-imidazolecarboxamide (R01127, EC 3.5.4.10). Catalysed by phosphoribosylaminoimidazolecarboxamide formyltransferase / IMP cyclohydrolase: purH.

[Cobalamin biosynthesis, anaerobic, uroporphyrinogen III => sirohydrochlorin => cobyrinate a,c-diamide (module M00924, partly present)]
(1) Uroporphyrinogen III <=> Precorrin 2. 2 S-Adenosyl-L-methionine + Uroporphyrinogen III <=> 2 S-Adenosyl-L-homocysteine + Precorrin 2 (R03194, EC 2.1.1.107). Catalysed by uroporphyrin-III C-methyltransferase: caldi_26430.
(2) Precorrin 2 <=> Sirohydrochlorin. Precorrin 2 + NAD+ <=> Sirohydrochlorin + NADH + H+ (R03947, EC 1.3.1.76). Catalysed by precorrin-2 dehydrogenase: caldi_26440.
(3) Sirohydrochlorin <=> Cobalt-sirohydrochlorin. Sirohydrochlorin + Cobalt ion <=> Cobalt-sirohydrochlorin + 2 H+ (R05807, EC 4.99.1.3). Catalysed by sirohydrochlorin cobaltochelatase: caldi_26460.
(4) Cobalt-sirohydrochlorin <=> Cobalt-factor III. Cobalt-sirohydrochlorin + S-Adenosyl-L-methionine <=> Cobalt-factor III + S-Adenosyl-L-homocysteine (R05808, EC 2.1.1.151). Catalysed by precorrin-2/cobalt-factor-2 C20-methyltransferase: cbiL (caldi_26480).
(5) Cobalt-factor III <=> Cobalt-precorrin 4. S-Adenosyl-L-methionine + Cobalt-factor III + Reduced acceptor <=> S-Adenosyl-L-homocysteine + Cobalt-precorrin 4 + Acceptor (R11580, EC 2.1.1.272). Catalysed by precorrin-3B C17-methyltransferase / cobalt-factor III methyltransferase: caldi_26450.
(6) Cobalt-precorrin 4 <=> Cobalt-precorrin 5A. Reaction R05810. No gene is listed for this step.
(7) Cobalt-precorrin 5A <=> Cobalt-precorrin 5B. Reaction R07772. No gene is listed for this step.
(8) Cobalt-precorrin 5B <=> Cobalt-precorrin 6. Cobalt-precorrin 5B + S-Adenosyl-L-methionine <=> Cobalt-precorrin 6 + S-Adenosyl-L-homocysteine (R07773, EC 2.1.1.195). Catalysed by cobalt-precorrin-5B (C1)-methyltransferase: cbiD (caldi_26510).
(9) Cobalt-precorrin 6 <=> Cobalt-dihydro-precorrin 6. Reaction R05812. No gene is listed for this step.
(10) Cobalt-dihydro-precorrin 6 <=> Cobalt-precorrin 7. Cobalt-dihydro-precorrin 6 + S-Adenosyl-L-methionine <=> Cobalt-precorrin 7 + S-Adenosyl-L-homocysteine + CO2 (R07774, EC 2.1.1.196). Catalysed by precorrin-6B C5,15-methyltransferase / cobalt-precorrin-6B C5,C15-methyltransferase: caldi_26490, caldi_26500.
(11) Cobalt-precorrin 7 <=> Cobalt-precorrin 8. Cobalt-precorrin 7 + S-Adenosyl-L-methionine <=> Cobalt-precorrin 8 + S-Adenosyl-L-homocysteine (R07775, EC 2.1.1.289). Catalysed by precorrin-6B C5,15-methyltransferase / cobalt-precorrin-6B C5,C15-methyltransferase: caldi_26490, caldi_26500.
